One subsystem of KBase model GCF_000155735.2, a genome-scale metabolic model of Octadecabacter arcticus 238: 3 reactions and 2 genes.
The model file names no subsystems; reactions are grouped by the subsystem or pathway that their identifiers have in BiGG, VMH, KEGG or MetaCyc, so a group may be only a fragment of its pathway.

1. alanine racemase, EC 5.1.1.1
   L-Alanine <=> D-Alanine  (cytosol)
   Genes: OA238_RS15485

2. D-Alanine:2-oxoglutarate aminotransferase, EC 2.6.1.21
   2-Oxoglutarate + D-Alanine <=> Pyruvate + D-Glutamate  (cytosol)
   Genes: OA238_RS20400

3. D-AlanineD-Alanine ligase (ADP-forming), EC 6.3.2.4
   ATP + 2 D-Alanine => ADP + Phosphate + H+ + Ala-Ala  (cytosol)

Subsystem: D-Alanine metabolism